Terpenoid backbone biosynthesis in Bacteroides sp.
Subsystem of Bacteroides sp. 3_1_23 (cgj-tang/MAMBO_MCMC_run), a genome-scale metabolic model of Bacteroides sp.. It holds 3 reactions and 2 genes.
The model file names no subsystems; reactions are grouped by the subsystem or pathway that their identifiers have in BiGG, VMH, KEGG or MetaCyc, so a group may be only a fragment of its pathway.

- 1-hydroxy-2-methyl-2-(E)-butenyl 4-diphosphate + H+ + NADPH <-> Dimethylallyl diphosphate + H2O + NADP+ in the cytosol. 4-hydroxy-3-methylbut-2-enyl diphosphate reductase (NADP), reversible (EC 1.17.1.2), encoded by 0000000.0.peg.3473 [g257].
- 1-deoxy-D-xylulose 5-phosphate + H+ + NADPH <-> 2-C-methyl-D-erythritol 4-phosphate + NADP+ in the cytosol. 1-deoxy-D-xylulose reductoisomerase, reversible (EC 1.1.1.267), encoded by 0000000.0.peg.3575 [g270].
- 1-hydroxy-2-methyl-2-(E)-butenyl 4-diphosphate + H+ + NADPH -> H2O + Isopentenyl diphosphate + NADP+ in the cytosol. isopentenyl-diphosphateNAD(P)+ oxidoreductase (EC 1.17.1.2), encoded by 0000000.0.peg.3473 [g257].